A KEGG organism pathway
Organism: Francisella tularensis subsp. holarctica FTT_1 (Prokaryotes > Bacteria > other Gammaproteobacteria > Francisella)
The steps and any description are KEGG's general ones. This genome's genes are matched to them by orthology.

Reactions
* 1-Hydroxymethylnaphthalene => 1-Naphthaldehyde. 1-Hydroxymethylnaphthalene + NAD+ <=> 1-Naphthaldehyde + NADH + H+ (R06917, EC 1.1.1.1). Catalysed by S-(hydroxymethyl)glutathione dehydrogenase / alcohol dehydrogenase: DA46_321.
* (2-Naphthyl)methanol => 2-Naphthaldehyde. (2-Naphthyl)methanol + NAD+ <=> 2-Naphthaldehyde + NADH + H+ (R06927, EC 1.1.1.1). Catalysed by S-(hydroxymethyl)glutathione dehydrogenase / alcohol dehydrogenase: DA46_321.

This pathway is Degradation of aromatic compounds - Francisella tularensis subsp. holarctica FTT_1.
KEGG pathway ftc01220
Class: Pathway map
